Glyoxylate and dicarboxylate metabolism in Mycobacterium tuberculosis H37Rv
Subsystem of sMtb2.0 (guisantagui/thesisRepo), a genome-scale metabolic model of Mycobacterium tuberculosis H37Rv. It holds 8 reactions and 8 genes.

- Isocitrate → Glyoxylate + Succinate in the cytoplasm. ICL1 (EC 4.1.3.1), encoded by icl1 [Rv0467] or (aceAa [Rv1915] and aceAb [Rv1916]).
- Acetyl-CoA + Glyoxylate + H2O → CoA + (S)-Malate in the cytoplasm. GLCB (EC 2.3.3.9), encoded by glcB [Rv1837c].
- Oxalate + Succinyl-CoA ⇌ Oxalyl-CoA + Succinate in the cytoplasm. OXCOA (EC 2.8.3.2), no gene assigned.
- Oxalyl-CoA ⇌ CO2 + Formyl-CoA in the cytoplasm. OXCA (EC 4.1.1.8), encoded by oxcA [Rv0118c].
- Formyl-CoA + H2O → CoA + Formate in the cytoplasm. FOR (EC 3.1.2.10), encoded by tesB2 [Rv2605c].
- 10-Formyltetrahydrofolate + H2O ⇌ Formate + Tetrahydrofolate in the cytoplasm. PURU (EC 3.5.1.10), encoded by purU [Rv2964].
- Glycolaldehyde + H2O + NAD+ → Glycolate + H+ + NADH in the cytoplasm. GLYA2 (EC 1.2.1.21), no gene assigned.
- Glycolate + Oxygen → Glyoxylate + Hydrogen peroxide in the cytoplasm. GLX (EC 1.1.3.15), encoded by Rv1257c.